AGORA2 Streptococcus pneumoniae CDC0288 04: Hyaluronan metabolism
Organism: Streptococcus pneumoniae CDC0288 04
3 reactions.

1. beta-glucuronidase, hyaluronan degradation, EC 3.2.1.31
   H2O + hyaluronan => D-glucuronate + hyaluronan degradation product 1  (extracellular space)

2. beta-N-acetylhexosaminidase, hyaluronan degradation, EC 3.2.1.52
   H2O + hyaluronan degradation product 1 => N-acetyl-D-glucosamine + hyaluronan biosynthesis, precursor 1  (extracellular space)

3. beta-glucuronidase, hyaluronan degradation, EC 3.2.1.31
   2 H2O + hyaluronan biosynthesis, precursor 1 => N-acetyl-D-glucosamine + D-glucuronate  (extracellular space)